One subsystem of SRR9222488.asm1 (Gibbons-Lab/2021_microbiome_course_data), a genome-scale metabolic model of an organism or community that the file does not name: 7 reactions and 13 genes.
The model file names no subsystems; reactions are grouped by the subsystem or pathway that their identifiers have in BiGG, VMH, KEGG or MetaCyc, so a group may be only a fragment of its pathway.

1. Alanine racemase, EC 5.1.1.1
   L-Alanine <=> D-Alanine  (cytosol)
   Genes: k79_102_28 or k79_47_17

2. L-alanine transaminase, EC 2.6.1.2
   2-Oxoglutarate + L-Alanine <=> L-Glutamate + Pyruvate  (cytosol)
   Genes: k79_57_20 or k79_77_50

3. Aspartate transaminase, EC 2.6.1.1
   2-Oxoglutarate + L-Aspartate <=> L-Glutamate + Oxaloacetate  (cytosol)
   Genes: k79_104_34 or k79_116_23 or k79_57_20 or k79_74_2 or k79_77_50

4. L-asparaginase, EC 3.5.1.1, 3.5.1.38, 3.5.5.4
   L-Asparagine + H2O => L-Aspartate + Ammonium  (periplasm)
   Genes: k79_116_9

5. L-asparaginase, EC 3.5.1.1, 3.5.1.38, 3.5.5.4
   L-Asparagine + H2O => L-Aspartate + Ammonium  (cytosol)
   Genes: k79_116_9 or k79_17_50 or k79_17_53 or k79_81_19

6. Asparagine synthase (glutamine-hydrolysing), EC 6.3.5.4
   L-Aspartate + ATP + L-Glutamine + H2O => AMP + L-Asparagine + L-Glutamate + H+ + Diphosphate  (cytosol)
   Genes: k79_17_53 or k79_66_91

7. Asparagine synthetase, EC 6.3.1.1, 6.3.5.4
   L-Aspartate + ATP + Ammonium => AMP + L-Asparagine + H+ + Diphosphate  (cytosol)
   Genes: k79_111_60 or k79_116_9 or k79_17_53

Genes: k79_102_28, k79_47_17, k79_57_20, k79_77_50, k79_116_9, k79_17_50, k79_17_53, k79_81_19, k79_66_91, k79_111_60, k79_104_34, k79_116_23, k79_74_2

Subsystem: Alanine and Aspartate Metabolism